One subsystem of AGORA2 Mycobacterium abscessus 5S 0422, a genome-scale metabolic model of Mycobacterium abscessus 5S 0422, version 2.01: 9 reactions and 11 genes.
Reactions are grouped by the subsystem they have in other AGORA2 strains.

reaction | equation | compartment | EC | gene rule | PMID
4-hydroxy-tetrahydrodipicolinate synthase | L-Aspartate 4-semialdehyde + Pyruvate <-> 4-hydroxy-tetrahydrodipicolinate + H2O + H+ | cytoplasm | - | 1001731.3.3140.peg or 1001731.3.846.peg | -
4-hydroxy-tetrahydrodipicolinate reductase | 4-hydroxy-tetrahydrodipicolinate + H+ + NADH <-> H2O + NAD+ + 2,3,4,5-Tetrahydrodipicolinate | cytoplasm | - | 1001731.3.3151.peg | -
tetrahydrodipicolinate succinylase | H2O + Succinyl-CoA + 2,3,4,5-Tetrahydrodipicolinate -> CoA + N-Succinyl-2-L-amino-6-oxoheptanedioate | cytoplasm | 2.3.1.117 | 1001731.3.1256.peg | -
succinyldiaminopimelate transaminase | 2-Oxoglutarate + N-Succinyl-LL-2,6-diaminoheptanedioate <-> L-glutamate + N-Succinyl-2-L-amino-6-oxoheptanedioate | cytoplasm | 2.6.1.17 | 1001731.3.1249_9.peg | -
Acetyl-L,L-diaminopimelate aminotransferase | 2-Oxoglutarate + N6-Acetyl-LL-2,6-diaminoheptanedioate <-> N Acetyl L 2 amino 6 oxopimelate + L-glutamate | cytoplasm | 2.6.1.- | 1001731.3.5169.peg | -
N-acetyl-L,L-diaminopimelate deacetylase | H2O + N6-Acetyl-LL-2,6-diaminoheptanedioate <-> LL-2,6-Diaminoheptanedioate + Acetate | cytoplasm | 3.5.1.47 | 1001731.3.3099_17.peg | -
diaminopimelate epimerase | LL-2,6-Diaminoheptanedioate <-> meso-2,6-Diaminoheptanedioate | cytoplasm | 5.1.1.7 | HK05_RS10525 | -
lysine decarboxylase | H+ + L-lysine -> 1,5-Diaminopentane + CO2 | cytoplasm | 4.1.1.18 | HK05_RS15040 or HK05_RS14670 | -
succinyl-diaminopimelate desuccinylase | H2O + N-Succinyl-LL-2,6-diaminoheptanedioate -> LL-2,6-Diaminoheptanedioate + Succinate | cytoplasm | 3.5.1.18 | 1001731.3.1257.peg | -

Subsystem: Lysine metabolism